A KEGG organism pathway
Organism: Pseudomonas sp. MT-1 (Prokaryotes > Bacteria > other Gammaproteobacteria > Pseudomonas)
Derived from the reference map by orthology, which does not show that the pathway is active here.

Interactions and regulation (reference wiring, genes placed by orthology)
* Key: -> activation, -| inhibition, => induced expression, =| repressed expression, --- binding, -+- dissociation, ..> indirect effect, -/- lost interaction, ... state change.
* MT1_1798 [cheA]/MT1_3655 [cheA] -> MT1_1796 [cheY]/MT1_3657 [cheY]; MT1_0841 [cheB] group (MT1_0841 [cheB], MT1_1799 [cheB], MT1_3650 [cheB], MT1_3934 [cheBR]); MT1_1906 [cheV]/MT1_2163 [cheV]/MT1_2821 [cheV] (phosphorylation)
* MT1_0841 [cheB] group -> MT1_0552 [mcp] group (MT1_0552 [mcp], MT1_0826 [mcp], MT1_1123 [mcp], MT1_1144 [mcp], MT1_1420 [mcp], MT1_1431 [mcp], MT1_1490 [mcp], MT1_1672 [mcp], MT1_1698 [mcp], MT1_1944 [mcp], MT1_2217 [mcp], MT1_2218 [mcp], MT1_2224 [mcp], MT1_2253 [mcp], MT1_2351 [mcp], MT1_2453 [mcp], MT1_2540 [mcp], MT1_2852 [mcp], MT1_3294 [mcp], MT1_3386 [mcp], MT1_3654 [mcp], MT1_3658 [mcp], MT1_3941 [mcp], MT1_4360 [mcp], MT1_4449 [mcp]); MT1_0668 [aer]/MT1_2641 [aer] (demethylation, inhibition)
* MT1_0668 [aer]/MT1_2641 [aer] -> the complex of MT1_1803 [cheW]/MT1_1804 [cheW]/MT1_3653 [cheW] + MT1_1798 [cheA]/MT1_3655 [cheA]
* MT1_0552 [mcp] group -> the complex of MT1_1803 [cheW]/MT1_1804 [cheW]/MT1_3653 [cheW] + MT1_1798 [cheA]/MT1_3655 [cheA]
* MT1_1796 [cheY]/MT1_3657 [cheY] ..> the complex of MT1_0139 [fliN]/MT1_1785 [fliN] + MT1_0138 [fliM]/MT1_1784 [fliM] + MT1_0134 [fliG]/MT1_1775 [fliG]
* the complex of MT1_0139 [fliN]/MT1_1785 [fliN] + MT1_0138 [fliM]/MT1_1784 [fliM] + MT1_0134 [fliG]/MT1_1775 [fliG] ..> the complex of MT1_0121 [motA]/MT1_0931 [motA]/MT1_1800 [motA] + MT1_0120 [motB]/MT1_0932 [motB]/MT1_1801 [motB]
* MT1_3651 [cheD] -> MT1_0552 [mcp] group; MT1_0668 [aer]/MT1_2641 [aer]
* MT1_0840 [cheR] group (MT1_0840 [cheR], MT1_1907 [cheR], MT1_3652 [cheR], MT1_3934 [cheBR]) -> MT1_0552 [mcp] group; MT1_0668 [aer]/MT1_2641 [aer] (methylation, inhibition)
* MT1_1797 [cheZ] -| MT1_1796 [cheY]/MT1_3657 [cheY] (dephosphorylation)
* MT1_0139 [fliN]/MT1_1785 [fliN] -| MT1_1796 [cheY]/MT1_3657 [cheY] (dephosphorylation)
* Maltose -> MT1_3116 [malE]
* Dipeptide -> MT1_2126 [dppA]

Genes
* MT1_0552: methyl-accepting chemotaxis protein [K03406]
* MT1_0826: methyl-accepting chemotaxis protein [K03406]
* MT1_1123: methyl-accepting chemotaxis protein [K03406]
* MT1_1144: methyl-accepting chemotaxis protein [K03406]
* MT1_1420: methyl-accepting chemotaxis protein [K03406]
* MT1_1431: methyl-accepting chemotaxis protein [K03406]
* MT1_1490: methyl-accepting chemotaxis protein [K03406]
* MT1_1672: sensory box protein/methyl-accepting chemotaxisprotein [K03406]
* MT1_1698: methyl-accepting chemotaxis protein [K03406]
* MT1_1944: methyl-accepting chemotaxis protein [K03406]
* MT1_2217: methyl-accepting chemotaxis protein [K03406]
* MT1_2218: methyl-accepting chemotaxis protein [K03406]
* MT1_2224: putative methyl-accepting chemotaxis protein [K03406]
* MT1_2253: putative methyl-accepting chemotaxis protein [K03406]
* MT1_2351: methyl-accepting chemotaxis protein [K03406]
* MT1_2453: methyl-accepting chemotaxis protein [K03406]
* MT1_2540: methyl-accepting chemotaxis protein [K03406]
* MT1_2852: putative methyl-accepting chemotaxis protein [K03406]
* MT1_3294: methyl-accepting chemotaxis protein [K03406]
* MT1_3386: methyl-accepting chemotaxis protein [K03406]
* MT1_3654: methyl-accepting chemotaxis protein [K03406]
* MT1_3658: methyl-accepting chemotaxis protein [K03406]
* MT1_3941: methyl-accepting chemotaxis protein [K03406]
* MT1_4360: methyl-accepting chemotaxis protein [K03406]
* MT1_4449: methyl-accepting chemotaxis protein [K03406]
* MT1_0668: PAS domain-containing protein [K03776]
* MT1_2641: aerotaxis receptor Aer [K03776]
* MT1_3116: maltose ABC transporter substrate-binding protein [K10108]
* MT1_2126: family 5 extracellular solute-binding protein [K12368]
* MT1_1798: putative chemotaxis protein CheA [K03407; EC 2.7.13.3]
* MT1_3655: putative chemotaxis protein CheA [K03407; EC 2.7.13.3]
* MT1_1803: putative chemotaxis protein CheW [K03408]
* MT1_1804: chemotaxis protein CheW [K03408]
* MT1_3653: putative chemotaxis protein CheW [K03408]
* MT1_1796: chemotaxis protein CheY [K03413]
* MT1_3657: chemotaxis protein CheY [K03413]
* MT1_1797: chemotaxis protein CheZ [K03414]
* MT1_0841: protein-glutamate methylesterase [K03412; EC 3.1.1.61, 3.5.1.44]
* MT1_1799: putative chemotaxis protein CheB [K03412; EC 3.1.1.61, 3.5.1.44]
* MT1_3650: putative chemotaxis protein CheB [K03412; EC 3.1.1.61, 3.5.1.44]
* MT1_3934: two-component hybrid sensor and regulator [K13924; EC 2.1.1.80, 3.1.1.61]
* MT1_1906: chemotaxis protein CheV [K03415]
* MT1_2163: putative CheW [K03415]
* MT1_2821: chemotaxis protein CheV [K03415]
* MT1_3651: putative chemotaxis protein CheD [K03411; EC 3.5.1.44]
* MT1_0840: chemotaxis protein methyltransferase CheR [K00575; EC 2.1.1.80]
* MT1_1907: chemotaxis protein methyltransferase CheR [K00575; EC 2.1.1.80]
* MT1_3652: putative chemotaxis protein methyltransferase CheR [K00575; EC 2.1.1.80]
* MT1_0134: flagellar motor switch protein FliG [K02410]
* MT1_1775: flagellar motor switch protein FliG [K02410]
* MT1_0138: surface presentation of antigens protein [K02416]
* MT1_1784: flagellar motor switch protein FliM [K02416]
* MT1_0139: flagellar motor switch protein FliN [K02417]
* MT1_1785: flagellar motor switch protein FliN [K02417]
* MT1_0121: flagellar motor protein MotA [K02556]
* MT1_0931: flagellar motor protein MotA [K02556]
* MT1_1800: putative flagellar motor protein MotC [K02556]
* MT1_0120: OmpA/MotB domain protein [K02557]
* MT1_0932: flagellar motor protein MotB [K02557]
* MT1_1801: flagellar motor protein MotD [K02557]

This pathway is Bacterial chemotaxis - Pseudomonas sp. MT-1.
KEGG pathway psmt02030
Class: Cellular Processes > Cell motility

Chemotaxis is the process by which cells sense chemical gradients in their environment and then move towards more favorable conditions. In chemotaxis, events at the receptors control autophosphorylation of the CheA histidine kinase, and the phosphohistidine is the substrate for the response regulator CheY, which catalyzes the transfer of the phosphoryl group to a conserved aspartate. The resulting CheY-P can interact with the switch mechanism in the motor. This interaction causes a change in behavior, such as in direction or speed of rotation of flagella.
